glycine biosynthesis II in an organism or community that the file does not name
Subsystem of LPlantarum (Anna-cell/mimeco), a genome-scale metabolic model of an organism or community that the file does not name. It holds 7 reactions and 4 genes.

reaction | equation | compartment | EC | gene rule | PMID
rxn00154_c0: pyruvate:NAD+ 2-oxidoreductase (CoA-acetylating) | Pyruvate + NAD + CoA → CO2 + NADH + Acetyl-CoA | cytosol | 1.8.1.4, 1.6.4.3 | (WP_003639044.1 and WP_022638187.1) or WP_003640822.1 or WP_003644592.1 | -
rxn00908_c0: glycine synthase | NAD + Glycine + Tetrahydrofolate → CO2 + NADH + NH3 + 5-10-Methylenetetrahydrofolate | cytosol | 1.8.1.4, 1.6.4.3 | WP_003640822.1 | -
rxn01241_c0: Dihydrolipoamide:NAD+ oxidoreductase | NAD + Dihydrolipoamide ⇌ H+ + NADH + Lipoamide | cytosol | 1.8.1.4, 1.6.4.3 | WP_003640822.1 | -
rxn01418_c0: 2-oxoadipate dehydrogenase complex | H+ + NAD + CoA + 2-Oxoadipate → CO2 + NADH + Glutaryl-CoA | cytosol | 1.8.1.4, 1.6.4.3 | WP_003640822.1 or WP_003644592.1 | -
rxn06493_c0: dihydrolipoylprotein:NAD+ oxidoreductase | NAD + Dihydrolipolprotein ⇌ H+ + NADH + Lipoylprotein | cytosol | 1.8.1.4, 1.6.4.3 | WP_003640822.1 | -
rxn08094_c0: 2-Oxoglutarate dehydrogenase complex | NAD + CoA + 2-Oxoglutarate → CO2 + NADH + Succinyl-CoA | cytosol | 1.8.1.4, 1.6.4.3 | WP_003640822.1 or WP_003644592.1 | -
rxn15694_c0: enzyme N6-(dihydrolipoyl)lysine:NAD+ oxidoreductase | NAD + Dihydrolipoamide-E ⇌ H+ + NADH + Enzyme N6-(lipoyl)lysine | cytosol | 1.8.1.4, 1.6.4.3 | WP_003640822.1 | -

Genes: WP_003639044.1, WP_022638187.1, WP_003640822.1, WP_003644592.1